Andres (Talon-Jost/SynCom): vitamin K-epoxide cycle
Organism: an organism or community that the file does not name
9 reactions and 2 genes.

1. quinone reductase, EC 7.1.1.2, 1.6.5.3
   H+ + NADH + Menaquinone 7 => NAD + mql7  (cytosol)
   Genes: gnl_DSMZ_unitig_0_quiver_consensus_2986141_2986689 or gnl_DSMZ_unitig_0_quiver_consensus_3952856_3951294

2. NADH:quinone oxidoreductase, EC 1.6.5.2
   H+ + NADH + Chinone => NAD + Quinol  (cytosol)
   Genes: gnl_DSMZ_unitig_0_quiver_consensus_2986141_2986689

3. quinone reductase, EC 7.1.1.2, 1.6.5.3
   H+ + NADH + 2-Demethylmenaquinone 8 => NAD + 2-Demethylmenaquinol 8  (cytosol)
   Genes: gnl_DSMZ_unitig_0_quiver_consensus_2986141_2986689 or gnl_DSMZ_unitig_0_quiver_consensus_3952856_3951294

4. quinone reductase, EC 1.6.5.2
   H+ + NADPH + Ubiquinone-8 => NADP + Ubiquinol-8  (cytosol)
   Genes: gnl_DSMZ_unitig_0_quiver_consensus_2986141_2986689

5. quinone reductase, EC 1.6.5.2
   H+ + NADPH + 2-Demethylmenaquinone 8 => NADP + 2-Demethylmenaquinol 8  (cytosol)
   Genes: gnl_DSMZ_unitig_0_quiver_consensus_2986141_2986689

6. quinone reductase, EC 1.6.5.2
   H+ + NADPH + Menaquinone6 => NADP + Menaquinol6  (cytosol)
   Genes: gnl_DSMZ_unitig_0_quiver_consensus_2986141_2986689

7. quinone reductase, EC 1.6.5.2
   H+ + NADPH + 2-demethylmenaquinone-6 => NADP + 2-[(2E,6E,10E,14E,18E)-3,7,11,15,19,23-hexamethyltetracosa-2,6,10,14,18,22-hexaen-1-yl]naphthalene-1,4-diol  (cytosol)
   Genes: gnl_DSMZ_unitig_0_quiver_consensus_2986141_2986689

8. quinone reductase, EC 1.6.5.2
   H+ + NADH + 2-demethylmenaquinone-6 => NAD + 2-[(2E,6E,10E,14E,18E)-3,7,11,15,19,23-hexamethyltetracosa-2,6,10,14,18,22-hexaen-1-yl]naphthalene-1,4-diol  (cytosol)
   Genes: gnl_DSMZ_unitig_0_quiver_consensus_2986141_2986689

9. quinone reductase, EC 1.6.5.2
   H+ + NADH + Menaquinone6 => NAD + Menaquinol6  (cytosol)
   Genes: gnl_DSMZ_unitig_0_quiver_consensus_2986141_2986689